AGORA2 Aeromonas veronii AER397: Inositol phosphate metabolism
Organism: Aeromonas veronii AER397
9 reactions and 9 genes.

1. 1-Phosphatidyl-1D-Myo-Inositol-3, 4-Bisphosphate 4-Phosphohydrolase, EC 3.1.3.66
   H2O + 1-phosphatidyl-1D-myo-inositol 3,4-bisphosphate(5-) => 1-phosphatidyl-1D-myo-inositol 3-phosphate(3-) + phosphate  (cytosol)
   Genes: HMPREF1169_RS12600 or HMPREF1169_RS14580 or HMPREF1169_RS00845

2. Phosphatidylinositol-3, 4, 5-Trisphosphate 3-Phosphatase, EC 3.1.3.67
   H2O + 1-phosphatidyl-1D-myo-inositol 3,4-bisphosphate(5-) => 1-phosphatidyl-1D-myo-inositol 4-phosphate(3-) + phosphate  (cytosol)
   Genes: WP_005352329.1

3. Inositol-1, 3-Bisphosphate 3-Phosphatase, EC 3.1.3.64
   H2O + 1D-myo-Inositol 1,3-bisphosphate => 1D-myo-inositol 1-phosphate(2-) + phosphate  (cytosol)
   Genes: WP_005352329.1

4. Myo-Inositol 1-Phosphatase, EC 3.1.3.25
   H2O + 1D-myo-inositol 1-phosphate(2-) => myo-inositol + phosphate  (cytosol)
   Genes: HMPREF1169_RS11130

5. Inositol-1, 4, 5-Trisphosphate 3-Kinase
   ATP + 1D-myo-inositol 1,4,5-trisphosphate(6-) => ADP + H+ + 1D-myo-inositol 1,3,4,5-tetrakisphosphate(8-)  (cytosol)
   Genes: HMPREF1169_RS06130 or WP_005350894.1

6. Inositol-3, 4-Bisphosphate 4-Phosphatase, EC 3.1.3.66
   H2O + 1D-myo-Inositol 3,4-bisphosphate => 1D-myo-inositol 3-phosphate(2-) + phosphate  (cytosol)
   Genes: HMPREF1169_RS00845 or HMPREF1169_RS14580 or HMPREF1169_RS12600

7. Myo-Inositol 3-Phosphatase, EC 3.1.3.25
   H2O + 1D-myo-inositol 3-phosphate(2-) => myo-inositol + phosphate  (cytosol)
   Genes: HMPREF1169_RS11130

8. Myo-Inositol 4-Phosphatase, EC 3.1.3.25
   H2O + 1D-myo-inositol 4-phosphate(2-) => myo-inositol + phosphate  (cytosol)
   Genes: HMPREF1169_RS11130

9. myo-Inositol-hexakisphosphate 6-phosphohydrolase
   H2O + myo-inositol hexakisphosphate(12-) <=> myo-inositol 1,3,4,5,6-pentakisphosphate(10-) + phosphate  (cytosol)
   Genes: HMPREF1169_RS17385 or HMPREF1169_RS01415